1229492.3 (emmamglass/PATHGENN): Glycine, serine and threonine metabolism
Organism: Staphylococcus aureus 08BA02176
28 reactions and 33 genes.
The model file names no subsystems; reactions are grouped by the subsystem or pathway that their identifiers have in BiGG, VMH, KEGG or MetaCyc, so a group may be only a fragment of its pathway.
Identifiers like sug:SAPIG1437 are KEGG genes, often of other species, which seem to stand in for this genome's matching genes.

- L-Serine → NH3 + Pyruvate in the cytosol. L-Serine Ammonia-Lyase (EC 4.2.1.13, 4.3.1.17, 4.3.1.19), encoded by sug:SAPIG1437 or pbf:CFX0092_A0351 or sau:SA2319 or sau:SA2318 or sug:SAPIG2100.
- Pyruvate + L-Serine ⇌ L-Alanine + Hydroxypyruvate in the cytosol. Serine--Pyruvate Aminotransferase (EC 2.6.1.51), encoded by zdf:AN401_02935.
- NAD + Glycerate ⇌ Hydroxypyruvate + NADH + H+ in the cytosol. D-Glycerate Dehydrogenase (EC 1.1.1.26, 1.1.1.29, 1.1.1.81), encoded by sud:ST398NM01_0913 or sar:SAR2389 or bpf:BpOF4_16080.
- Glyoxalate + L-Serine ⇌ Glycine + Hydroxypyruvate in the cytosol. Serine--Glyoxylate Aminotransferase (EC 2.6.1.45), encoded by zdf:AN401_02935.
- Lipoylprotein + Glycine + H+ ⇌ S-Aminomethyldihydrolipoylprotein + CO2 in the cytosol. Glycine-Cleavage Complex (Lipoylprotein), Mitochondrial (EC 1.4.4.2), encoded by sug:SAPIG1601 or sug:SAPIG1600.
- Tetrahydrofolate + S-Aminomethyldihydrolipoylprotein ⇌ NH3 + 5-10-Methylenetetrahydrofolate + Dihydrolipolprotein in the cytosol. S-Aminomethyldihydrolipoylprotein:(6S)-Tetrahydrofolate Aminomethyltransferase (Ammonia-Forming) (EC 2.1.2.10), encoded by sau:SA1367.
- L-Serine + Tetrahydrofolate ⇌ H2O + Glycine + 5-10-Methylenetetrahydrofolate in the cytosol. 5,10-Methylenetetrahydrofolate:glycine hydroxymethyltransferase (EC 2.1.2.1), encoded by sud:ST398NM01_2155.
- L-Allothreonine ⇌ Glycine + Acetaldehyde in the cytosol. Rxn0-5234.M.Chlamyexp.L-Allo-Threonine (EC 4.1.2.48, 4.1.2.49, 4.1.2.5), encoded by sam:MW1203.
- L-Threonine ⇌ Glycine + Acetaldehyde in the cytosol. Threonine Aldolase (EC 4.1.2.5), encoded by sam:MW1203.
- L-Glutamate + Glyoxalate ⇌ 2-Oxoglutarate + Glycine in the cytosol. Glycine Transaminase (EC 2.6.1.4, 2.6.1.44), encoded by zdf:AN401_02935.
- Acetyl-CoA + Glycine ⇌ CoA + L-2-Amino-acetoacetate in the cytosol. Acetyl-Coa:Glycine C-Acetyltransferase (EC 2.3.1.29), encoded by sud:ST398NM01_0625.
- NAD + L-Threonine ⇌ L-2-Amino-acetoacetate + NADH + H+ in the cytosol. L-Threonine:NAD+ oxidoreductase (EC 1.1.1.103), encoded by spib:G8759_17270.
- Dihydrolipolprotein + NAD ⇌ NADH + H+ + Lipoylprotein in the cytosol. dihydrolipoylprotein:NAD+ oxidoreductase (EC 1.8.1.4), encoded by sud:ST398NM01_1584 or sau:SA0946.
- NADP + Glycerate ⇌ NADPH + H+ + Hydroxypyruvate in the cytosol. D-Glycerate Dehydrogenase (EC 1.1.1.79, 1.1.1.81), encoded by bpf:BpOF4_16080.
- ATP + L-Aspartate ⇌ 4-Phospho-L-aspartate + ADP in the cytosol. Aspartate Kinase (EC 2.7.2.4), encoded by saub:C248_1432 or sud:ST398NM01_1329.
- NADPH + H+ + 4-Phospho-L-aspartate ⇌ L-Aspartate4-semialdehyde + NADP + Phosphate in the cytosol. Aspartate-Semialdehyde Dehydrogenase (EC 1.2.1.11), encoded by kci:CKCE_0405 or sau:SA1226.
- NAD + L-Homoserine ⇌ NADH + H+ + L-Aspartate4-semialdehyde in the cytosol. Homoserine Dehydrogenase (EC 1.1.1.3), encoded by sau:SA1164.
- NADP + L-Homoserine ⇌ NADPH + H+ + L-Aspartate4-semialdehyde in the cytosol. Homoserine Dehydrogenase (EC 1.1.1.3), encoded by sau:SA1164.
- Betaine aldehyde + H2O + NAD ⇌ BET + NADH + 2 H+ in the cytosol. Betaine-Aldehyde Dehydrogenase (EC 1.2.1.8), encoded by sud:ST398NM01_2660.
- H2O + NADP + Betaine aldehyde ⇌ NADPH + 2 H+ + BET in the cytosol. P-Cumic Alcohol:Nadp+ Oxidoreductase (EC 1.2.1.8), encoded by sud:ST398NM01_2660.
- Creatine + H2O → Urea + Sarcosine in the cytosol. Creatine amidinohydrolase (EC 3.5.3.3), encoded by mamo:A6B35_32655.
- L-Serine + Indoleglycerol phosphate ⇌ H2O + L-Tryptophan + Glyceraldehyde3-phosphate in the cytosol. Tryptophan Synthase (EC 4.2.1.20), encoded by sug:SAPIG1374 or sud:ST398NM01_1373.
- ATP + L-Homoserine → ADP + H+ + O-Phospho-L-homoserine in the cytosol. ATP:L-homoserine O-phosphotransferase (EC 2.7.1.39), encoded by suu:M013TW_1278.
- O-Phospho-L-homoserine + H2O → Phosphate + L-Threonine in the cytosol. O-Phospho-L-homoserine phospho-lyase (adding water) (EC 4.2.3.1, 4.2.99.2), encoded by cfm:BJL90_20215 or sud:ST398NM01_1331.
- L-Threonine → NH3 + 2-Oxobutyrate in the cytosol. L-serine dehydratase (EC 4.3.1.19), encoded by sug:SAPIG1437 or pbf:CFX0092_A0351 or sug:SAPIG2100.
- Ectoine + H2O ⇌ (2S)-2-acetamido-4-aminobutanoate in the cytosol. R09800 (EC 3.5.4.44), encoded by bco:Bcell_3360.
- NAD + 3-Phosphoglycerate ⇌ 3-Phosphonooxypyruvate + NADH + H+ in the cytosol. Phosphoglycerate Dehydrogenase (EC 1.1.1.95), encoded by sud:ST398NM01_1776.
- H2O + Cystathionine → NH3 + L-Cysteine + 2-Oxobutyrate in the cytosol. Cystathionine gamma-lyase (EC 4.4.1.1), encoded by sug:SAPIG0526.